m9-EX_glcn_e:7.44Context_Model (extrevaro/e-merlin), a genome-scale metabolic model of Pseudomonas putida KT2440: subsystems with one or two reactions
The model file names no subsystems; reactions are grouped by the subsystem or pathway that their identifiers have in BiGG, VMH, KEGG or MetaCyc, so a group may be only a fragment of its pathway.

beta-Alanine metabolism
1. Nalpha-(beta-alanyl)-L-histidine hydrolase IR
   L-Carnosine + H2O → Beta-Alanine + L-Histidine  (cytosol)
   Genes: PP_0203 or PP_3844
2. B alanine pyruvate aminotransferase, EC 2.6.1.18
   Beta-Alanine + Pyruvate ⇌ L-Alanine + Malonate semialdehyde  (cytosol)
   Genes: PP_0596

Biomass and maintenance functions
1. Biomass P putida KT2440  aa DNA RNA ATP murein FA ions soluble
   0.000223 10-Formyltetrahydrofolate [cytosol] + 0.000223 [4Fe-4S] iron-sulfur cluster [cytosol] + 0.000223 [2Fe-2S] iron-sulfur cluster [cytosol] + 0.000223 5-Methyltetrahydrofolate [cytosol] + 0.000279 Acetyl-CoA [cytosol] + 0.000223 Adenosylcobalamin [cytosol] + 0.598267 L-Alanine [cytosol] + 46.9189 ATP C10H12N5O13P3 [cytosol] + 0.000223 Chorismate [cytosol] + 0.000223 S-Adenosyl-L-methionine [cytosol] + 0.000223 Bis-molybdopterin guanine dinucleotide [cytosol] + 0.000223 Biotinyl 5 AMP C20H27N7O9PS [cytosol] + 0.004226 Chloride [cytosol] + 1.8e-05 Cardiolipin (tetratetradecanoyl, n-C14:0) [periplasm] + 0.000578 Cardiolipin (tetrahexadecanoyl, n-C16:0) [periplasm] + 0.002873 Cardiolipin (tetrahexadec-9-enoyl, n-C16:1) [periplasm] + 0.000192 Cardiolipin (tetraoctadecanoyl, n-C18:0) [periplasm] + 0.001309 Cardiolipin (tetraoctadec-11-enoyl, n-C18:1) [periplasm] + 0.354251 L-Arginine [cytosol] + 0.004226 Calcium [cytosol] + 0.158931 L-Asparagine [cytosol] + 0.000167 CoA [cytosol] + 0.002817 Co2+ [cytosol] + 0.284685 L-Aspartate [cytosol] + 0.00041 Cyclopropane phosphatidylethanolamine (dihexadec-9,10-cyclo-anoyl, n-C16:0 cyclo) [cytosol] + 0.000226 Cyclopropane phosphatidylglycerol (dihexadec-9,10-cyclo-anoyl, n-C16:0 cyclo) [cytosol] + 0.055652 L-Cysteine [cytosol] + 0.010804 DATP C10H12N5O12P3 [cytosol] + 0.159783 CTP C9H12N3O14P3 [cytosol] + 0.002817 Copper [cytosol] + 0.01721 DCTP C9H12N3O13P3 [cytosol] + 0.010854 DTTP C10H13N2O14P3 [cytosol] + 0.017423 DGTP C10H12N5O13P3 [cytosol] + 0.000223 FAD [cytosol] + 0.00634 Fe2+ [cytosol] + 0.00634 Iron (Fe3+) [cytosol] + 0.301809 L-Glutamate [cytosol] + 0.251507 L-Glutamine [cytosol] + 0.431309 Glycine [cytosol] + 0.158509 Potassium [cytosol] + 0.628769 L-Leucine [cytosol] + 0.000223 Reduced glutathione [cytosol] + 0.210704 GTP C10H12N5O14P3 [cytosol] + 0.000223 Lipoate (protein bound) [cytosol] + 41.3974 H2O [cytosol] + 3.1e-05 Malonyl CoA C24H33N7O19P3S [cytosol] + 0.008696 Lipopolysacharide LPS from P putida KT2440 [extracellular space] + 0.180336 L-Lysine [cytosol] + 0.000223 Heme O C49H56FeN4O5 [cytosol] + 0.122008 L-Methionine [cytosol] + 0.126289 L-Histidine [cytosol] + 0.007044 Magnesium [cytosol] + 0.002817 Nickel [cytosol] + 0.000223 5,10-Methylenetetrahydrofolate [cytosol] + 0.002817 Manganese [cytosol] + 0.002817 Molybdate [cytosol] + 0.000223 Molybdopterin guanine dinucleotide [cytosol] + 0.001979 Two linked disacharide tripeptide murein units (uncrosslinked, middle of chain) [periplasm] + 0.000326 Two disacharide linked murein units, tripeptide crosslinked tetrapeptide (A2pm->D-ala) (middle of chain) [periplasm] + 0.007917 Two linked disacharide tetrapeptide murein units (uncrosslinked, middle of chain) [periplasm] + 0.002941 Two disacharide linked murein units, tetrapeptide corsslinked tetrapeptide (A2pm->D-ala) (middle of chain) [periplasm] + 6.6e-05 Three disacharide linked murein units (tetrapeptide crosslinked tetrapeptide (A2pm->D-ala) & tetrapeptide corsslinked tetrapeptide (A2pm->D-ala)) (middle of chain) [periplasm] + 0.003522 Sodium [cytosol] + 0.001786 NAD+ [cytosol] + 0.244551 L-Isoleucine [cytosol] + 4.4e-05 NADH [cytosol] + 0.000111 NADP+ [cytosol] + 0.000335 NADPH [cytosol] + 0.010567 Ammonium [cytosol] + 0.000251 Phosphatidylethanolamine (ditetradecanoyl, n-C14:0) [cytosol] + 0.007882 Phosphatidylethanolamine (dihexadecanoyl, n-C16:0) [cytosol] + 0.039155 Phosphatidylethanolamine (dihexadec-9enoyl, n-C16:1) [cytosol] + 0.002622 Phosphatidylethanolamine (dioctadecanoyl, n-C18:0) [cytosol] + 0.017845 Phosphatidylethanolamine (dioctadec-11-enoyl, n-C18:1) [cytosol] + 0.000138 Phosphatidylglycerol (ditetradecanoyl, n-C14:0) [cytosol] + 0.004354 Phosphatidylglycerol (dihexadecanoyl, n-C16:0) [cytosol] + 0.021632 Phosphatidylglycerol (dihexadec-9-enoyl, n-C16:1) [cytosol] + 0.001449 Phosphatidylglycerol (dioctadecanoyl, n-C18:0) [cytosol] + 0.000223 Reduced pyrroloquinoline-quinone [cytosol] + 0.009859 Phosphatidylglycerol (dioctadec-11-enoyl, n-C18:1) [cytosol] + 0.191038 L-Phenylalanine [cytosol] + 0.000223 Protoheme C34H30FeN4O4 [cytosol] + 0.26328 L-Proline [cytosol] + 0.003522 Sulfate [cytosol] + 0.03327 Putrescine [cytosol] + 9.8e-05 Succinyl-CoA [cytosol] + 0.000223 Pyridoxal 5'-phosphate [cytosol] + 0.000223 Pyoverdine P putida specific [extracellular space] + 0.077592 L-Tryptophan [cytosol] + 0.000223 Ubiquinol-8 [cytosol] + 0.000223 5,6,7,8-Tetrahydrofolate [cytosol] + 0.000223 Tetrahydromonapterin [cytosol] + 0.135921 L-Tyrosine [cytosol] + 0.000223 Thiamine diphosphate [cytosol] + 0.256324 L-Threonine [cytosol] + 0.000223 Riboflavin C17H20N4O6 [cytosol] + 5.5e-05 Undecaprenyl diphosphate [cytosol] + 0.301274 L-Serine [cytosol] + 0.000223 Siroheme C42H36FeN4O16 [cytosol] + 0.143215 UTP C9H11N2O15P3 [cytosol] + 0.389034 L-Valine [cytosol] + 0.002817 Zinc [cytosol] → 46.7502 ADP C10H12N5O10P2 [cytosol] + 46.7502 H+ [cytosol] + 46.7467 Phosphate [cytosol] + 0.73868 Diphosphate [cytosol]
2. ATP maintenance requirement, EC 3.6.1.15, 3.6.1.3, 3.6.1.5
   ATP C10H12N5O13P3 + H2O → ADP C10H12N5O10P2 + H+ + Phosphate  (cytosol)

ROS Detoxification
1. Catalase, EC 1.11.1.21, 1.11.1.6
   2 Hydrogen peroxide → 2 H2O + O2  (cytosol)
   Genes: PP_0115 or PP_3668
2. Superoxide dismutase, EC 1.15.1.1
   2 H+ + 2 Superoxide anion → Hydrogen peroxide + O2  (cytosol)
   Genes: PP_0915 or PP_0946

Cell Envelope Biosynthesis, Cellulose Metabolism
1. Cellulose synthase  UDP forming
   H2O [cytosol] + 4 UDPglucose [cytosol] → Cellulose (n=4 repeating units) [periplasm] + 4 H+ [cytosol] + 4 UDP C9H11N2O12P2 [cytosol]
   Genes: PP_2635 and PP_2636 and PP_2638
2. Beta glucosidase  periplasmic
   Cellobiose + H2O → 2 D-Glucose  (periplasm)
   Genes: PP_1403

Other Amino Acid Metabolism
1. Choline dehydrogenase, EC 1.1.1, 1.1.1.1
   Choline C5H14NO + NAD+ → Betaine aldehyde + H+ + NADH  (cytosol)
   Genes: PP_5064

Amino Acid Metabolism
1. Carboxyspermidine dehydrogenase, EC 1.5.1.43
   L-Aspartate 4-semialdehyde + H+ + NADPH + Putrescine → Carboxyspermidine + H2O + NADP+  (cytosol)
   Genes: PP_2928
2. Carboxynorspermidine decarboxylase, EC 4.1.1, 4.1.1.96
   Carboxyspermidine + H+ → CO2 + Spermidine  (cytosol)
   Genes: PP_2929

Sulfite metabolism
1. Cyanide sulfurtransferase, EC 2.8.1.1
   Hydrogen cyanide + Thiosulfate → H+ + Sulfite + Thiocyanate  (cytosol)
   Genes: PP_0398 or PP_4907 or PP_5118

Folate biosynthesis
1. Dihydroneopterin aldolase
   Dihydroneopterin → 2 Amino 4 hydroxy 6 hydroxymethyl 7 8 dihydropteridine C7H9N5O2 + Glycolaldehyde  (cytosol)
   Genes: PP_0392
2. Dihydropteroate synthase
   4-Aminobenzoate + 2 Amino 4 hydroxy 6 hydroxymethyl 7 8 dihydropteridine C7H9N5O2 → Dihydropteroate + H2O  (cytosol)
   Genes: PP_4717

Fatty Acid Degradation
1. Fatty acid  CoA ligase  tetradecanoate
   ATP C10H12N5O13P3 + CoA + Tetradecanoate (n-C14:0) → AMP C10H12N5O7P + Diphosphate + Tetradecanoyl-CoA (n-C14:0CoA)  (cytosol)
   Genes: PP_4549 or PP_4550
2. 3 hydroxyacyl CoA dehydratase  3 hydroxybutanoyl CoA
   (S)-3-Hydroxybutanoyl-CoA ⇌ (R)-3-Hydroxybutyryl-CoA  (cytosol)
   Genes: PP_2136

Formaldehyde Metabolism
1. Formaldehyde dismutase
   2 Formaldehyde + H2O ⇌ Formate + H+ + Methanol  (cytosol)
   Genes: PP_0328

Methane metabolism
1. Formate dehydrogenase, EC 1.2.1.2
   Formate + NAD+ → CO2 + NADH  (cytosol)
   Genes: (PP_0489 and PP_0490 and PP_0491 and PP_0492) or (PP_2183 and PP_2184 and PP_2185 and PP_2186)

Glycerolipid metabolism
1. D-Glyceraldehyde dehydrogenase, EC 1.2.1.3
   D-Glyceraldehyde + H2O + NAD+ ⇌ 2 H+ + (R)-Glycerate + NADH  (cytosol)
   Genes: PP_0545 or PP_2694

Glyoxylate and dicarboxylate metabolism
1. Glycolate oxidase, EC 1.1.3.15
   Glycolate C2H3O3 + O2 → Glyoxylate + Hydrogen peroxide  (cytosol)
   Genes: PP_3745 and PP_3746 and PP_3747
2. (3R)-3-Hydroxybutanoyl-CoA hydro-lyase, EC 4.2.1.55
   (R)-3-Hydroxybutyryl-CoA ⇌ Crotonoyl-CoA + H2O  (cytosol)
   Genes: PP_4817

Methylglyoxal Metabolism
1. Hydroxyacylglutathione hydrolase, EC 3.1.2.6
   (R)-S-Lactoylglutathione + H2O → H+ + D-Lactate + Reduced glutathione  (cytosol)
   Genes: PP_4144
2. Lactoylglutathione lyase, EC 4.4.1.5
   Reduced glutathione + Methylglyoxal → (R)-S-Lactoylglutathione  (cytosol)
   Genes: PP_3766

Purine metabolism
1. Ribosylpyrimidine nucleosidase, EC 3.2.2.1, 3.2.2.8
   Guanosine + H2O → Guanine + D-Ribose  (cytosol)
   Genes: PP_2460
2. DGTP:pyruvate 2-O-phosphotransferase, cytosol, EC 2.7.1.40
   DGDP C10H12N5O10P2 + H+ + Phosphoenolpyruvate → DGTP C10H12N5O13P3 + Pyruvate  (cytosol)
   Genes: PP_1362 or PP_4301

Glutathione metabolism
1. Glutathione peridoxase, EC 1.11.1.9
   2 Reduced glutathione + Hydrogen peroxide → Oxidized glutathione + 2 H2O  (cytosol)
   Genes: PP_0777 or PP_1686 or PP_1874

Butanoate metabolism
1. HCO3 equilibration reaction, EC 4.2.1.1
   CO2 + H2O ⇌ H+ + Bicarbonate  (cytosol)
   Genes: PP_0100
2. 3-HYDROXYBUTYRATE-DEHYDROGENASE-RXN, EC 1.1.1.30
   (R)-3-Hydroxybutanoate + NAD+ ⇌ Acetoacetate + H+ + NADH  (cytosol)
   Genes: PP_3073

Terpenoid backbone biosynthesis
1. Hydroxymethylglutaryl-CoA lyase, EC 4.1.3.4
   Hydroxymethylglutaryl CoA C27H39N7O20P3S → Acetoacetate + Acetyl-CoA  (cytosol)
   Genes: PP_3540

Heme Degradation
1. Heme oxygenase 1, EC 1.14.99.3
   5 H+ + 3 O2 + 3 NADPH + Protoheme C34H30FeN4O4 → Biliverdin cytosol + Carbon monoxide + Fe2+ + 3 H2O + 3 NADP+  (cytosol)
   Genes: PP_1005 or PP_2582

Tryptophan metabolism
1. L-Tryptophan decarboxy-lyase, EC 4.1.1.28
   H+ + L-Tryptophan → CO2 + Tryptamine cytosol  (cytosol)
   Genes: PP_2552
2. Tryptamine:oxygen oxidoreductase(deaminating)(flavin-containing), EC 1.4.3.21, 1.4.3.22, 1.4.3.4
   H2O + O2 + Tryptamine cytosol → Hydrogen peroxide + Indole 3 acetaldehyde C10H9NO + Ammonium  (cytosol)
   Genes: PP_4983

Valine, leucine and isoleucine degradation
1. Methylcrotonoyl-CoA carboxylase, EC 6.4.1.4
   3-Methylbut-2-enoyl-CoA + ATP C10H12N5O13P3 + Bicarbonate → 3-Methylglutaconyl-CoA + ADP C10H12N5O10P2 + H+ + Phosphate  (cytosol)
   Genes: PP_4065 and PP_4067
2. Methylglutaconyl-CoA hydratase, EC 4.2.1.18
   3-Methylglutaconyl-CoA + H2O → Hydroxymethylglutaryl CoA C27H39N7O20P3S  (cytosol)
   Genes: PP_4066

Nucleotide Metabolism
1. 5-Methylcytosine aminohydrolase, EC 3.5.4.1
   5-Methylcytosine + H+ + H2O → Ammonium + Thymine C5H6N2O2  (cytosol)
   Genes: PP_3189
2. CTP synthase  NH3, EC 6.3.4.2
   ATP C10H12N5O13P3 + Ammonium + UTP C9H11N2O15P3 → ADP C10H12N5O10P2 + CTP C9H12N3O14P3 + 2 H+ + Phosphate  (cytosol)
   Genes: PP_1610

Inositol Metabolism
1. Methylmalonate-semialdehyde dehydrogenase (malonic semialdehyde), EC 1.2.1, 1.2.1.18, 1.2.1.27
   CoA + Malonate semialdehyde + NAD+ → Acetyl-CoA + CO2 + NADH  (cytosol)
   Genes: PP_0597

Propanoate metabolism
1. (S)-Methylmalonate semialdehyde:NAD+ oxidoreductase (CoA-propanoylating), EC 1.2.1.27
   CoA + (S)-Methylmalonate semialdehyde + NAD+ → CO2 + NADH + Propanoyl-CoA  (cytosol)
   Genes: PP_4667
2. Acetoacetyl-CoA:acetate CoA-transferase, EC 6.2.1.16
   Acetoacetate + ATP C10H12N5O13P3 + CoA → Acetoacetyl-CoA + AMP C10H12N5O7P + Diphosphate  (cytosol)
   Genes: PP_3071

Aromatic Acid Breakdown
1. Phenylacetic acid transport via outer membrane porin
   Phenylacetic acid [extracellular space] ⇌ Phenylacetic acid [periplasm]
   Genes: PP_3271

Cofactor biosynthesis: Vitamin B12
1. Precorrin-8X methylmutase, EC 5.4.99.61
   H+ + Precorrin 8 → Hydrogenobyrinate  (cytosol)
   Genes: PP_4828
2. Precorrin 5 <=> Precorrin 6X, EC 2.1.1.152
   S-Adenosyl-L-methionine + H2O + Precorrin 5 → Acetate + S-Adenosyl-L-homocysteine + H+ + Precorrin 6A  (cytosol)
   Genes: PP_3763

Gluconeogenesis
1. Pyruvate dehydrogenase (lipoamide), EC 1.2.4.1
   H+ + Lipoamide C8H15NOS2 + Pyruvate → S-Acetyldihydrolipoamide + CO2  (cytosol)
   Genes: PP_0339
2. Pyruvate dehydrogenase (dihydrolipoamide) reversible, EC 2.3.1.12, 2.3.1.168
   S-Acetyldihydrolipoamide + CoA ⇌ Acetyl-CoA + Dihydrolipoamide C8H17NOS2  (cytosol)
   Genes: PP_0338

Energy Metabolism
1. Rubredoxin oxidoreductase
   NADH + 2 Rubredoxin oxidized ⇌ H+ + NAD+ + 2 Rubredoxin reduced  (cytosol)
   Genes: PP_5371 or (PP_5314 and PP_5315)

Nucleotides
1. Sulfate adenylyltransferase, EC 2.7.7.4
   ATP C10H12N5O13P3 + H+ + Sulfate → Adenosine 5'-phosphosulfate + Diphosphate  (cytosol)
   Genes: PP_1303 and PP_1304
2. Nucleoside-diphosphatase (dUDP), EC 3.6.1.23
   DUDP C9H11N2O11P2 + H2O → DUMP C9H11N2O8P + H+ + Phosphate  (cytosol)
   Genes: PP_5286

Cofactor and Prosthetic Group Metabolism
1. Hydrogen peroxide reductase (thioredoxin), EC 1.11.1.15, 1.11.1.16
   Hydrogen peroxide + Reduced thioredoxin → 2 H2O + Oxidized thioredoxin  (cytosol)
   Genes: (PP_0510 and PP_1235) or (PP_1235 and PP_5069) or (PP_1235 and PP_5215)

Aromatic Compound degradation
1. 4-hydroxybenzaldehyde dehydrogenase, EC 1.2.1.28, 1.2.1.64
   4-Hydroxybenzaldehyde + H2O + NAD+ → 4-Hydroxybenzoate + 2 H+ + NADH  (cytosol)
   Genes: PP_3357

Cofactor and Prosthetic Group Biosynthesis, Pantothenate and CoA Biosynthesis
1. ATP:pantetheine-4'-phosphate adenylyltransferase, EC 2.7.7.3
   ATP C10H12N5O13P3 + 2 H+ + Pantetheine 4'-phosphate → Dephospho-CoA + Diphosphate  (cytosol)
   Genes: PP_5123

Fructose and mannose metabolism
1. Mannose 1 phosphate guanylyltransferase, EC 2.7.7.13
   H+ + GTP C10H12N5O14P3 + D-Mannose 1-phosphate → GDP-D-mannose + Diphosphate  (cytosol)
   Genes: PP_1277 or PP_1776

Purine metabolism (De novo)
1. Phosphoribosylamine---glycine ligase, EC 6.3.4.13
   ATP C10H12N5O13P3 + Glycine + 5-Phospho-beta-D-ribosylamine → ADP C10H12N5O10P2 + N1-(5-Phospho-D-ribosyl)glycinamide + 2 H+ + Phosphate  (cytosol)
   Genes: PP_4823

Aromatic Compounds Degradation, Toluene Pathway
1. 4 oxalocrotonate tautomerase, EC 5.3.2.6
   2-Hydroxymuconate ⇌ 4-oxalocrotonate  (cytosol)
   Genes: PP_2504 or pWW0_090
2. 4 oxalocrotonate tautomerase  pXylene, EC 5.3.2.6
   2-Hydroxy-5-methyl-cis,cis-muconate ⇌ 2-oxo-5-methyl-cis-muconate  (cytosol)
   Genes: PP_2504 or pWW0_090

Glycine, serine and threonine metabolism
1. Aminoacetaldehyde CO2 ligase  spontaneous reaction
   2-Aminomalonate semialdehyde + H+ → Aminoacetaldehyde + CO2  (cytosol)
   Genes: PP_s0001

Redox Metabolism
1. Aldehyde dehydrogenase  formaldehyde  NAD, EC 1.2.1.46
   Formaldehyde + H2O + NAD+ → Formate + 2 H+ + NADH  (cytosol)
   Genes: PP_0328 or PP_3970

Biotin metabolism
1. Biotin acetyl CoA carboxylase ligase, EC 6.2.1.11, 6.3.4.10, 6.3.4.11
   ATP C10H12N5O13P3 + Biotin + H+ → Biotinyl 5 AMP C20H27N7O9PS + Diphosphate  (cytosol)
   Genes: PP_0437

Phenylalanine metabolism
1. D Amino acid dehydrogenase  phe D
   FAD + H2O + D-phenylalanine → FADH2 + Ammonium + Phenylpyruvate  (cytosol)
   Genes: PP_2246 or PP_4434 or PP_5270

Pyrimidine metabolism
1. DCTP deaminase, EC 3.5.4.13
   CTP C9H12N3O14P3 + H+ + H2O → Ammonium + UTP C9H11N2O15P3  (cytosol)
   Genes: PP_1100

Cofactor and Prosthetic Group Biosynthesis, Thiamine Metabolism
1. 4 hydroxy benzyl alcohol dehydrogenase
   4-Hydroxy-benzyl alcohol + NAD+ ⇌ 4-Hydroxybenzaldehyde + H+ + NADH  (cytosol)